Pancreatic secretion - Canis lupus dingo (dingo)
KEGG pathway clud04972
Organism: Canis lupus dingo (dingo) (Eukaryotes > Animals > Mammals > Carnivora)
Projected from a reference pathway through KEGG orthologs, so not all of it need apply to this organism.
Class: Organismal Systems > Digestive system

The pancreas performs both exocrine and endocrine functions. The exocrine pancreas consists of two parts, the acinar and duct cells. The primary functions of pancreatic acinar cells are to synthesize and secrete digestive enzymes. Stimulation of the cell by secretagogues such as acetylcholine (ACh) and cholecystokinin (CCK) causes the generation of an intracellular Ca2+ signal. This signal, in turn, triggers the fusion of the zymogen granules with the apical plasma membrane, leading to the polarised secretion of the enzymes. The major task of pancreatic duct cells is the secretion of fluid and bicarbonate ions (HCO3-), which neutralize the acidity of gastric contents that enter the duodenum. An increase in intracellular cAMP by secretin is one of the major signals of pancreatic HCO3- secretion. Activation of the CFTR Cl- channel and the CFTR-dependent Cl-/HCO3- exchange activities is responsible for cAMP-induced HCO3- secretion.

## Interactions and regulation (reference wiring, genes placed by orthology)
- Key: -> activation, -| inhibition, => induced expression, =| repressed expression, --- binding, -+- dissociation, ..> indirect effect, -/- lost interaction, ... state change.
- Acetylcholine -> CHRM3
- CHRM3 -> 112644686 [GNAQ]
- 112644686 [GNAQ] -> PLCB3 group (PLCB3, PLCB4, PLCB1, PLCB2)
- PLCB3 group -> Diacylglycerol; D-myo-Inositol 1,4,5-trisphosphate
- Diacylglycerol -> PRKCA/PRKCB/PRKCG
- D-myo-Inositol 1,4,5-trisphosphate -> ITPR1/ITPR2/ITPR3
- CCK is linked to CCKAR (relation type not given)
- CCKAR -> 112644686 [GNAQ]
- CCKAR -> CD38/BST1 (indirect effect)
- CD38/BST1 -> Cyclic ADP-ribose; Nicotinic acid adenine dinucleotide phosphate
- Cyclic ADP-ribose -> RYR2
- Nicotinic acid adenine dinucleotide phosphate -> TPCN2
- Calcium cation ..> KCNQ1
- Calcium cation -> CLCA1 group (CLCA1, CLCA2, CLCA4, 118355096 [CLCA3_4]); KCNMA1
- Calcium cation -> RYR2
- SCT is linked to SCTR (relation type not given)
- SCTR -> GNAS/112674186 [GNAS]
- GNAS/112674186 [GNAS] -> ADCY1 group (ADCY1, ADCY2, ADCY3, ADCY4, ADCY5, ADCY6, ADCY7, ADCY8, ADCY9, 112670489 [ADCY1])
- ADCY1 group -> 3',5'-Cyclic AMP
- 3',5'-Cyclic AMP -> KCNMA1; CFTR (indirect effect)

## Genes
- PLA2G12B (112651498): group XIIB secretory phospholipase A2-like protein isoform X1 [K01047; EC 3.1.1.4]
- PLA2G2C (112659959): putative inactive group IIC secretory phospholipase A2 isoform X1 [K01047; EC 3.1.1.4]
- 112660242: phospholipase A2 group V isoform X1 [K01047; EC 3.1.1.4]
- 112660279: group IID secretory phospholipase A2 [K01047; EC 3.1.1.4]
- PLA2G2E (112660294): group IIE secretory phospholipase A2 [K01047; EC 3.1.1.4]
- PLA2G2F (112660460): group IIF secretory phospholipase A2 isoform X1 [K01047; EC 3.1.1.4]
- PLA2G12A (112671639): group XIIA secretory phospholipase A2 [K01047; EC 3.1.1.4]
- PLA2G1B (112676664): phospholipase A2 [K01047; EC 3.1.1.4]
- PLA2G3 (112676828): group 3 secretory phospholipase A2 [K01047; EC 3.1.1.4]
- 112679074: group 10 secretory phospholipase A2-like [K01047; EC 3.1.1.4]
- 112640762: pancreatic alpha-amylase [K01176; EC 3.2.1.1]
- CD38 (112653383): ADP-ribosyl cyclase/cyclic ADP-ribose hydrolase 1 [K01242; EC 3.2.2.6, 2.4.99.20]
- CPB1 (112661126): carboxypeptidase B [K01291; EC 3.4.17.2]
- CPA2 (112675091): carboxypeptidase A2 [K01298; EC 3.4.17.15]
- CPB2 (112678877): carboxypeptidase B2 [K01300; EC 3.4.17.20]
- 112646653: chymotrypsinogen 2-like [K01310; EC 3.4.21.1]
- 112646655: chymotrypsinogen B-like [K01310; EC 3.4.21.1]
- CTRB1 (112646656): chymotrypsinogen B [K01310; EC 3.4.21.1]
- PRSS2 (112650913): trypsin-2 [K01312; EC 3.4.21.4]
- 112651020: serine protease 1 [K01312; EC 3.4.21.4]
- 112660522: proproteinase E [K01345; EC 3.4.21.70]
- ATP1A4 (112642981): sodium/potassium-transporting ATPase subunit alpha-4 isoform X2 [K01539; EC 7.2.2.13]
- ATP1A3 (112645400): LOW QUALITY PROTEIN: sodium/potassium-transporting ATPase subunit alpha-3 [K01539; EC 7.2.2.13]
- ATP1A1 (112664143): sodium/potassium-transporting ATPase subunit alpha-1 isoform X1 [K01539; EC 7.2.2.13]
- 125752062: sodium/potassium-transporting ATPase subunit alpha-2 [K01539; EC 7.2.2.13]
- ATP1B2 (112647439): sodium/potassium-transporting ATPase subunit beta-2 [K01540]
- ATP1B1 (112648670): sodium/potassium-transporting ATPase subunit beta-1 [K01540]
- ATP1B4 (112649320): protein ATP1B4 isoform X1 [K01540]
- ATP1B3 (112661064): sodium/potassium-transporting ATPase subunit beta-3 isoform X1 [K01540]
- PRKCA (112652873): protein kinase C alpha type isoform X1 [K02677; EC 2.7.11.13]
- CHRM3 (112660873): muscarinic acetylcholine receptor M3 isoform X1 [K04131]
- CCKAR (112653849): cholecystokinin A receptor [K04194]
- RAP1A (112663891): ras-related protein Rap-1A [K04353]
- RAC1 (112646333): ras-related C3 botulinum toxin substrate 1 isoform X2 [K04392]
- 112651615: LOW QUALITY PROTEIN: transforming protein RhoA-like [K04513]
- RHOA (112665784): transforming protein RhoA isoform X2 [K04513]
- SCTR (112648014): secretin receptor [K04588]
- GNAS (112674185): guanine nucleotide-binding protein G(s) subunit alpha isoforms XLas isoform X1 [K04632]
- 112674186: neuroendocrine secretory protein 55 [K04632]
- 112644686: guanine nucleotide-binding protein G(q) subunit alpha isoform X2 [K04634]
- KCNQ1 (112663216): potassium voltage-gated channel subfamily KQT member 1 isoform X2 [K04926]
- KCNMA1 (112651925): calcium-activated potassium channel subunit alpha-1 isoform X5 [K04936]
- ITPR1 (112662581): inositol 1,4,5-trisphosphate receptor type 1 isoform X1 [K04958]
- ITPR2 (112665544): inositol 1,4,5-trisphosphate receptor type 2 isoform X1 [K04959]
- ITPR3 (112641421): inositol 1,4,5-trisphosphate receptor type 3 isoform X3 [K04960]
- RYR2 (112660774): ryanodine receptor 2 [K04962]
- TRPC1 (112661130): short transient receptor potential channel 1 isoform X1 [K04964]
- CLCA1 (112640942): calcium-activated chloride channel regulator 1 [K05027]
- CLCA2 (112640941): calcium-activated chloride channel regulator 2 isoform X1 [K05028]
- CLCA4 (112640946): calcium-activated chloride channel regulator 4 [K05030]
- 118355096: calcium-activated chloride channel regulator 1-like [K05030]
- CFTR (112670805): cystic fibrosis transmembrane conductance regulator [K05031; EC 5.6.1.6]
- CCK (112668707): cholecystokinin [K05226]
- SCT (112663746): secretin [K05263]
- SLC9A1 (112660000): sodium/hydrogen exchanger 1 [K05742]
- ATP2B4 (112643261): plasma membrane calcium-transporting ATPase 4 isoform X1 [K05850; EC 7.2.2.10]
- ATP2B1 (112654793): plasma membrane calcium-transporting ATPase 1 isoform X1 [K05850; EC 7.2.2.10]
- ATP2B2 (112661717): plasma membrane calcium-transporting ATPase 2 isoform X1 [K05850; EC 7.2.2.10]
- ATP2B3 (112668396): plasma membrane calcium-transporting ATPase 3 isoform X1 [K05850; EC 7.2.2.10]
- ATP2A1 (112640026): sarcoplasmic/endoplasmic reticulum calcium ATPase 1 isoform X1 [K05853; EC 7.2.2.10]
- ATP2A2 (112676523): sarcoplasmic/endoplasmic reticulum calcium ATPase 2 isoform X3 [K05853; EC 7.2.2.10]
- ATP2A3 (112677516): sarcoplasmic/endoplasmic reticulum calcium ATPase 3 isoform X1 [K05853; EC 7.2.2.10]
- PLCB3 (112659377): 1-phosphatidylinositol 4,5-bisphosphate phosphodiesterase beta-3 isoform X1 [K05858; EC 3.1.4.11]
- PLCB4 (112673608): 1-phosphatidylinositol 4,5-bisphosphate phosphodiesterase beta-4 isoform X2 [K05858; EC 3.1.4.11]
- PLCB1 (112673609): 1-phosphatidylinositol 4,5-bisphosphate phosphodiesterase beta-1 isoform X1 [K05858; EC 3.1.4.11]
- PLCB2 (112676127): 1-phosphatidylinositol 4,5-bisphosphate phosphodiesterase beta-2 isoform X5 [K05858; EC 3.1.4.11]
- RAP1B (112677882): ras-related protein Rap-1b [K07836]
- RAB3D (112666533): Ras-related protein Rab-3D [K07884]
- RAB27B (112644086): Ras-related protein Rab-27B [K07886]
- RAB8A (112666675): ras-related protein Rab-8A [K07901]
- RAB11A (112675728): ras-related protein Rab-11A [K07904]
- ADCY1 (112650921): adenylate cyclase type 1 isoform X1 [K08041; EC 4.6.1.1]
- 112670489: adenylate cyclase type 1 [K08041; EC 4.6.1.1]
- ADCY2 (112662652): adenylate cyclase type 2 [K08042; EC 4.6.1.1]
- ADCY3 (112664701): adenylate cyclase type 3 [K08043; EC 4.6.1.1]
- ADCY4 (112657036): adenylate cyclase type 4 isoform X5 [K08044; EC 4.6.1.1]
- ADCY5 (112677166): adenylate cyclase type 5 isoform X2 [K08045; EC 4.6.1.1]
- ADCY6 (112678267): adenylate cyclase type 6 isoform X2 [K08046; EC 4.6.1.1]
- ADCY7 (112660528): LOW QUALITY PROTEIN: adenylate cyclase type 7 [K08047; EC 4.6.1.1]
- ADCY8 (112662113): adenylate cyclase type 8 isoform X1 [K08048; EC 4.6.1.1]
- ADCY9 (112640443): adenylate cyclase type 9 isoform X1 [K08049; EC 4.6.1.1]
- CPA1 (112675095): carboxypeptidase A1 [K08779; EC 3.4.17.1]
- CPA3 (112661127): mast cell carboxypeptidase A [K08780; EC 3.4.17.1]
- CTRL (112646519): chymotrypsin-like protease [K09632; EC 3.4.21.-]
- SLC12A2 (112650544): solute carrier family 12 (sodium/potassium/chloride transporter), member 2 [K10951]
- CEL (112677373): bile salt-activated lipase [K12298; EC 3.1.1.3, 3.1.1.13]
- SLC4A4 (112652304): electrogenic sodium bicarbonate cotransporter 1 isoform X1 [K13575]
- SLC4A2 (112663722): solute carrier family 4 (anion exchanger), member 2 [K13855]
- PNLIP (112672384): pancreatic triacylglycerol lipase [K14073; EC 3.1.1.3]
- PNLIPRP1 (112672385): inactive pancreatic lipase-related protein 1 [K14074; EC 3.1.1.3]
- 112672386: pancreatic lipase-related protein 2-like [K14075; EC 3.1.1.3]
- TPCN2 (112663179): two pore channel protein 2 isoform X1 [K14077]
- SLC26A3 (112661503): solute carrier family 26 (chloride anion exchanger), member 3 [K14078]
- BST1 (125752080): ADP-ribosyl cyclase/cyclic ADP-ribose hydrolase 2 isoform X2 [K18152; EC 3.2.2.6, 2.4.99.20]
- CA2 (112650731): carbonic anhydrase 2 [K18245; EC 4.2.1.1]
- PRKCB (112640230): protein kinase C beta type isoform X1 [K19662; EC 2.7.11.13]
- PRKCG (112645036): protein kinase C gamma type [K19663; EC 2.7.11.13]
